One subsystem of 1343064.4 (emmamglass/PATHGENN), a genome-scale metabolic model of Staphylococcus aureus subsp. aureus ST772-MRSA-V: 6 reactions and 18 genes.
The model file names no subsystems; reactions are grouped by the subsystem or pathway that their identifiers have in BiGG, VMH, KEGG or MetaCyc, so a group may be only a fragment of its pathway.
Identifiers like snl:BJD96_01255 are KEGG genes, often of other species, which seem to stand in for this genome's matching genes.

reaction | equation | compartment | EC | gene rule | PMID
Aminomethyltransferase | Glycine + Tetrahydrofolate + NAD ⇌ 5-10-Methylenetetrahydrofolate + NADH + CO2 + NH3 | cytosol | 1.4.4.2, 1.8.1.4, 2.1.2.10 | snl:BJD96_01255 or sam:MW0786 or sau:SA0946 or sau:SA1349 or sau:SA1367 or sau:SA1365 or sau:SA1366 | -
Nad+ Oxidoreductase | Formate + NAD → NADH + CO2 | cytosol | 1.17.1.9, 1.2.1.2 | sac:SACOL0162 or saud:CH52_07425 | -
(3R)-3-Hydroxybutanoyl-CoA hydro-lyase | (R)-3-Hydroxybutanoyl-CoA ⇌ Crotonyl-CoA + H2O | cytosol | 4.2.1.55 | ggh:GHH_c22030 | -
CAT | 2 H2O2 → 2 H2O + O2 | cytosol | 1.11.1.21, 1.11.1.6 | sau:SA1170 or rsa:RSal33209_0845 | -
Phosphoglycolate Phosphatase, Glyoxysomal | 2-Phosphoglycolate + H2O → Phosphate + Glycolate | cytosol | 3.1.3.18 | ccel:CCDG5_1790 or sam:MW0510 or sax:USA300HOU_0566 | -
Glycolate dehydrogenase (NAD) | Glycolate + NAD ⇌ Glyoxalate + NADH + H+ | cytosol | 1.1.1.26, 1.1.1.29, 1.1.99.14 | sav:SAV0930 or sam:MW2224 or bfi:CIY_29910 | -

Genes: snl:BJD96_01255, sam:MW0786, sau:SA0946, sau:SA1349, sau:SA1367, sau:SA1365, sau:SA1366, sac:SACOL0162, saud:CH52_07425, sav:SAV0930, sam:MW2224, bfi:CIY_29910, ggh:GHH_c22030, sau:SA1170, rsa:RSal33209_0845, ccel:CCDG5_1790, sam:MW0510, sax:USA300HOU_0566

Subsystem: Glyoxylate and dicarboxylate metabolism